One subsystem of Lactobacillus plantarum strain RI-147 (Tjmoutinho/Lactobacillus), a genome-scale metabolic model of Lactiplantibacillus plantarum: 8 reactions and 13 genes.
The model file names no subsystems; reactions are grouped by the subsystem or pathway that their identifiers have in BiGG, VMH, KEGG or MetaCyc, so a group may be only a fragment of its pathway.

- ATP + Glucose-1-phosphate <=> PPi + ADPglucose in the cytosol. ATP:alpha-D-glucose-1-phosphate adenylyltransferase (EC 2.7.7.27), encoded by 1590_._379_._peg_._2780 and 1590_._379_._peg_._2781.
- Phosphate + TRHL <=> D-Glucose + beta-D-Glucose 1-phosphate in the cytosol. alpha,alpha-Trehalose:orthophosphate beta-D-glucosyltransferase (EC 2.4.1.64), encoded by 1590_._379_._peg_._2922 or 1590_._379_._peg_._695.
- Phosphate + Maltose <=> D-Glucose + beta-D-Glucose 1-phosphate in the cytosol. Maltose:phosphate 1-beta-D-glucosyltransferase (EC 2.4.1.8), encoded by 1590_._379_._peg_._2922 or 1590_._379_._peg_._695.
- H2O + Trehalose 6-phosphate <=> D-Glucose + D-glucose-6-phosphate in the cytosol. alpha,alpha-Trehalose-6-phosphate phosphoglucohydrolase (EC 3.2.1.122, 3.2.1.93), encoded by 1590_._379_._peg_._1022 or 1590_._379_._peg_._1219.
- H2O + Amylotriose <=> D-Glucose + Maltose in the cytosol. Maltodextrin glucosidase (maltotriose) (EC 2.4.1.8, 3.2.1.20), encoded by 1590_._379_._peg_._688 or 1590_._379_._peg_._702 or 1590_._379_._peg_._705.
- H2O + Maltose => 2 D-Glucose in the cytosol. maltose glucohydrolase (EC 3.2.1.20), encoded by (1590_._379_._peg_._688 or 1590_._379_._peg_._702 or 1590_._379_._peg_._705) or 1590_._379_._peg_._1084.
- beta-D-Glucose 1-phosphate <=> beta-D-Glucose 6-phosphate in the cytosol. beta-D-Glucose 1-phosphate 1,6-phosphomutase (EC 5.4.2.6), encoded by (1590_._379_._peg_._2747 or 1590_._379_._peg_._2774) or (1590_._379_._peg_._2747 or 1590_._379_._peg_._2774).
- H+ + Glucose-1-phosphate + 1,3-Bisphospho-D-glycerate <=> 3-Phosphoglycerate + alpha-D-glucose-1,6-biphosphate in the cytosol. 3-phospho-D-glyceroyl-phosphate:alpha-D-glucose-1-phosphate 6-phosphotransferase (EC 2.7.1.106), encoded by 1590_._379_._peg_._2008.

Genes: 1590_._379_._peg_._688, 1590_._379_._peg_._702, 1590_._379_._peg_._705, 1590_._379_._peg_._1084, 1590_._379_._peg_._2780, 1590_._379_._peg_._2781, 1590_._379_._peg_._2922, 1590_._379_._peg_._695, 1590_._379_._peg_._2008, 1590_._379_._peg_._2747, 1590_._379_._peg_._2774, 1590_._379_._peg_._1022, 1590_._379_._peg_._1219

Subsystem: Starch and sucrose metabolism